One subsystem of E. coli iJR904 (bioasp/meneco-pp), a genome-scale metabolic model of an organism or community that the file does not name: 56 reactions.
The model file names no subsystems; reactions are grouped by the subsystem or pathway that their identifiers have in BiGG, VMH, KEGG or MetaCyc, so a group may be only a fragment of its pathway.

reaction | equation | compartment | EC | gene rule | PMID
Enterobacterial common antigen transferase (flippase, cytoplasm to periplasm) | Undecaprenyl-diphospho N-acetylglucosamine-N-acetylmannosaminuronate-N-acetamido-4,6-dideoxy-D-galactose [cytosol] → Undecaprenyl-diphospho N-acetylglucosamine-N-acetylmannosaminuronate-N-acetamido-4,6-dideoxy-D-galactose [periplasm] | several | - | - | -
Enterobacterial common antigen polymerase (periplasm) | 2 Undecaprenyl-diphospho N-acetylglucosamine-N-acetylmannosaminuronate-N-acetamido-4,6-dideoxy-D-galactose → Undecaprenyl diphosphate + H+ + (enterobacterial common antigen)x2 undecaprenyl-diphosphate | periplasm | - | - | -
Enterobacterial common antigen polymerase (periplasm) | (enterobacterial common antigen)x3 undecaprenyl-diphosphate + Undecaprenyl-diphospho N-acetylglucosamine-N-acetylmannosaminuronate-N-acetamido-4,6-dideoxy-D-galactose → (enterobacterial common antigen)x4 undecaprenyl-diphosphate + Undecaprenyl diphosphate + H+ | periplasm | - | - | -
Enterobacterial common antigen (x4) O-antigen ligase (periplasm) | Core oligosaccharide lipid A + (enterobacterial common antigen)x4 undecaprenyl-diphosphate → (enterobacterial common antigen)x4 core oligosaccharide lipid A + Undecaprenyl diphosphate + H+ | periplasm | - | - | -
Enterobacterial common antigen (x4) core oligosaccharide lipid A transport (periplasm to extracellular) | (enterobacterial common antigen)x4 core oligosaccharide lipid A [periplasm] → (enterobacterial common antigen)x4 core oligosaccharide lipid A [extraorganism] | several | - | - | -
Endotoxin Synthesis (lauroyl transferase) | Dodecanoyl-ACP (n-C12:0ACP) + KDO(2)-lipid IV(A) → ACP + KDO(2)-lipid IV(A) with laurate | cytosol | 2.3.1.241 | - | -
UDP-N-acetylglucosamine acyltransferase | (R)-3-Hydroxytetradecanoyl-[acyl-carrier protein] + UDP-N-acetyl-D-glucosamine ⇌ UDP-3-O-(3-hydroxytetradecanoyl)-N-acetylglucosamine + ACP | cytosol | 2.3.1.129 | - | -
UDP-3-O-acetylglucosamine deacetylase | H2O + UDP-3-O-(3-hydroxytetradecanoyl)-N-acetylglucosamine → Acetate + UDP-3-O-(3-hydroxytetradecanoyl)-D-glucosamine | cytosol | 3.5.1.108 | - | -
Endotoxin Synthesis (myristoyl transferase) | KDO(2)-lipid IV(A) with laurate + Myristoyl-ACP (n-C14:0ACP) → KDO(2)-lipid (A) + ACP | cytosol | 2.3.1.243 | - | -
Heptosyltransferase I (LPS core synthesis) | adphep-LD + KDO(2)-lipid (A) → ADP C10H12N5O10P2 + H+ + Heptosyl-kdo2-lipidA | cytosol | 2.4 | - | -
Heptosyltransferase II (LPS core synthesis) | adphep-LD + Heptosyl-kdo2-lipidA → ADP C10H12N5O10P2 + H+ + Heptosyl-heptosyl-kdo2-lipidA | cytosol | 2 | - | -
LPS heptose kinase I (LPS core synthesis) | ATP C10H12N5O13P3 + Heptosyl-heptosyl-kdo2-lipidA → ADP C10H12N5O10P2 + H+ + Phospho-heptosyl-heptosyl-kdo2-lipidA | cytosol | - | - | -
Heptosyltransferase III (LPS core synthesis) | adphep-LD + Phospho-heptosyl-heptosyl-kdo2-lipidA → ADP C10H12N5O10P2 + H+ + Heptosyl-phospho-heptosyl-heptosyl-kdo2-lipidA | cytosol | - | - | -
LPS heptose kinase II (LPS core synthesis) | ATP C10H12N5O13P3 + Heptosyl-phospho-heptosyl-heptosyl-kdo2-lipidA → ADP C10H12N5O10P2 + Phospho-heptosyl-phospho-heptosyl-heptosyl-kdo2-lipidA + H+ | cytosol | - | - | -
3-deoxy-D-manno-octulosonic acid transferase III (LPS core biosynthesis) | CMP-3-deoxy-D-manno-octulosonate + Phospho-heptosyl-phospho-heptosyl-heptosyl-kdo2-lipidA → H+ + Kdo-phospho-heptosyl-phospho-heptosyl-heptosyl-kdo2-lipidA + CMP C9H12N3O8P | cytosol | - | - | -
Rhamnosyltransferase I (LPS core biosynthesis) | DTDP-L-rhamnose + Kdo-phospho-heptosyl-phospho-heptosyl-heptosyl-kdo2-lipidA → H+ + Inner core oligosaccharide lipid A (E coli) + DTDP C10H13N2O11P2 | cytosol | - | - | -
Glucosyltransferase I (LPS core synthesis) | Inner core oligosaccharide lipid A (E coli) + UDPglucose → H+ + UDP C9H11N2O12P2 + Glucosyl-inner core oligosaccharide lipid A | cytosol | - | - | -
Galactosyltransferase I (LPS core synthesis) | Glucosyl-inner core oligosaccharide lipid A + UDPglucose → H+ + Galactosyl-glucosyl-inner core oligosaccharide lipid A + UDP C9H11N2O12P2 | cytosol | - | - | -
Glucosyltransferase II (LPS core synthesis) | Galactosyl-glucosyl-inner core oligosaccharide lipid A + UDPglucose → H+ + Glucosyl-galactosyl-glucosyl-inner core oligosaccharide lipid A + UDP C9H11N2O12P2 | cytosol | - | - | -
Glucosyltransferase III (LPS core synthesis) | Glucosyl-galactosyl-glucosyl-inner core oligosaccharide lipid A + UDPglucose → H+ + Glucosyl-glucosyl-galactosyl-glucosyl-inner core oligosaccharide lipid A + UDP C9H11N2O12P2 | cytosol | - | - | -
Heptosyltransferase IV (LPS core synthesis) | adphep-LD + Glucosyl-glucosyl-galactosyl-glucosyl-inner core oligosaccharide lipid A → ADP C10H12N5O10P2 + H+ + Core oligosaccharide lipid A | cytosol | 2.4.1.56 | - | -
Core oligosaccharide lipid A transport via ABC system (periplasm) | ATP C10H12N5O13P3 [cytosol] + Core oligosaccharide lipid A [cytosol] + H2O [cytosol] → ADP C10H12N5O10P2 [cytosol] + H+ [cytosol] + Core oligosaccharide lipid A [periplasm] + Phosphate [cytosol] | several | - | - | -
Core oligosaccharide lipid A transport via vector (periplasm to extracellular) | Core oligosaccharide lipid A [periplasm] → Core oligosaccharide lipid A [extraorganism] | several | - | - | -
Core oligosaccharide lipid A:hexadecanoate transferase (n-C16:0) (extracellular membrane) | Core oligosaccharide lipid A + H+ + Hexadecanoate (n-C16:0) → Hepta-acylated core oligosaccharide lipid A (E. coli) + H2O | extraorganism | - | - | -
LA4NTpp | Core oligosaccharide lipid A + Undecaprenyl phosphate-4-amino-4-deoxy-L-arabinose → 4-Amino-4-deoxy-L-arabinose modified core oligosaccharide lipid A + Undecaprenyl phosphate | periplasm | - | - | -
Arabinose modified core oligosaccharide lipid A transport via vector (periplasm to extracellular) | 4-Amino-4-deoxy-L-arabinose modified core oligosaccharide lipid A [periplasm] → 4-Amino-4-deoxy-L-arabinose modified core oligosaccharide lipid A [extraorganism] | several | - | - | -
Undecaprenyl phosphate transport (cytoplasm to periplasm) | Undecaprenyl phosphate [periplasm] → Undecaprenyl phosphate [cytosol] | several | - | - | -
Undecaprenyl phosphate-L-Ara4FN transferase | Undecaprenyl phosphate + Uridine 5''-diphospho-{beta}-4-deoxy-4-formamido-L-arabinose → Undecaprenyl phosphate-4-amino-4-formyl-L-arabinose + UDP C9H11N2O12P2 | cytosol | - | - | -
Endotoxin Synthesis (palmitoleoyl ACP) | Cis-hexadec-9-enoyl-[acyl-carrier protein] (n-C16:1) + KDO(2)-lipid IV(A) → ACP + KDO(2)-lipid IV(A) with palmitoleoyl | cytosol | - | - | -
Endotoxin Synthesis (myristoyl transferase) | KDO(2)-lipid IV(A) with palmitoleoyl + Myristoyl-ACP (n-C14:0ACP) → Cold adapted KDO(2)-lipid (A) + ACP | cytosol | - | - | -
Lipid (cold) A transport via ABC system (periplasm) | ATP C10H12N5O13P3 [cytosol] + H2O [cytosol] + Cold adapted KDO(2)-lipid (A) [cytosol] → ADP C10H12N5O10P2 [cytosol] + H+ [cytosol] + Cold adapted KDO(2)-lipid (A) [periplasm] + Phosphate [cytosol] | several | - | - | -
3-deoxy -D-manno-octulosonic -acid 8-phosphate synthase | D-Arabinose 5-phosphate + H2O + Phosphoenolpyruvate → 3-Deoxy-D-manno-octulosonate 8-phosphate + Phosphate | cytosol | 2.5.1.55 | - | -
3-deoxy-manno-octulosonate-8-phosphatase | H2O + 3-Deoxy-D-manno-octulosonate 8-phosphate → Phosphate + 3-Deoxy-D-manno-2-octulosonate | cytosol | 3.1.3.45 | - | -
3-deoxy-manno-octulosonate cytidylyltransferase | CTP C9H12N3O14P3 + 3-Deoxy-D-manno-2-octulosonate → CMP-3-deoxy-D-manno-octulosonate + Diphosphate | cytosol | 2.7.7.38 | - | -
Lipid A transport via vector (periplasm to extracellular) | KDO(2)-lipid (A) [periplasm] → KDO(2)-lipid (A) [extraorganism] | several | - | - | -
Lipid A:hexadecanoate transferase (n-C16:0) (extracellular membrane) | H+ + Hexadecanoate (n-C16:0) + KDO(2)-lipid (A) → Hepta-acylated KDO(2)-lipid (A) + H2O | extraorganism | - | - | -
O16 antigen (x4) core oligosaccharide lipid A transport (periplasm to extracellular) | (O16 antigen)x4 core oligosaccharide lipid A [periplasm] → (O16 antigen)x4 core oligosaccharide lipid A [extraorganism] | several | - | - | -
Glucosyltransferase I (LPS O16 antigen biosynthesis) | O-acetyl-rhamanosyl-N-acetylglucosamyl-undecaprenyl diphosphate + UDPglucose → H+ + Glucosyl-O-acetyl-rhamanosyl-N-acetylglucosamyl-undecaprenyl diphosphate + UDP C9H11N2O12P2 | cytosol | - | - | -
Galactofuranosyltransferase (LPS O16 antigen biosynthesis) | Glucosyl-O-acetyl-rhamanosyl-N-acetylglucosamyl-undecaprenyl diphosphate + UDP-D-galacto-1,4-furanose → H+ + Galactofuranosyl-glucosyl-O-acetyl-rhamanosyl-N-acetylglucosamyl-undecaprenyl diphosphate + UDP C9H11N2O12P2 | cytosol | - | - | -
Glucosyltransferase II (LPS O16 antigen biosynthesis) | Galactofuranosyl-glucosyl-O-acetyl-rhamanosyl-N-acetylglucosamyl-undecaprenyl diphosphate + UDPglucose → H+ + O16 antigen undecaprenyl diphosphate + UDP C9H11N2O12P2 | cytosol | - | - | -
O16 antigen (flippase, cytoplasm to periplasm) | O16 antigen undecaprenyl diphosphate [cytosol] → O16 antigen undecaprenyl diphosphate [periplasm] | several | - | - | -
O16 antigen polymerase (periplasm) | 2 O16 antigen undecaprenyl diphosphate → (O16 antigen)x2 undecaprenyl diphosphate + Undecaprenyl diphosphate + H+ | periplasm | - | - | -
O16 antigen polymerase (periplasm) | (O16 antigen)x2 undecaprenyl diphosphate + O16 antigen undecaprenyl diphosphate → (O16 antigen)x3 undecaprenyl diphosphate + Undecaprenyl diphosphate + H+ | periplasm | - | - | -
O16 antigen polymerase (periplasm) | (O16 antigen)x3 undecaprenyl diphosphate + O16 antigen undecaprenyl diphosphate → Undecaprenyl diphosphate + (O16 antigen)x4 undecaprenyl diphosphate + H+ | periplasm | - | - | -
Phosphoethanolamine transferase (c-C16:1) | KDO(2)-lipid (A) + Phosphatidylethanolamine (dihexadec-9enoyl, n-C16:1) → 1,2-Diacyl-sn-glycerol (dihexadec-9-enoyl, n-C16:1) + Phosphoethanolamine KDO(2)-lipid (A) | periplasm | - | - | -
Phosphoethanolamine lipid A transport via vector (periplasm to extracellular) | Phosphoethanolamine KDO(2)-lipid (A) [periplasm] → Phosphoethanolamine KDO(2)-lipid (A) [extraorganism] | several | - | - | -
Phosphoethanolamine transferase (c-C16:1) | KDO(2)-lipid (A) + Phosphatidylethanolamine (dioctadec-11-enoyl, n-C18:1) → Phosphoethanolamine KDO(2)-lipid (A) + 1,2-Diacyl-sn-glycerol (dioctadec-11-enoyl, n-C18:1) | periplasm | - | - | -
Sedoheptulose 7-phosphate isomerase | Sedoheptulose 7-phosphate → D-Glycero-D-manno-heptose 7-phosphate | cytosol | 5.3.1.28 | - | -
D-glycero-D-manno-heptose 7-phosphate kinase | ATP C10H12N5O13P3 + D-Glycero-D-manno-heptose 7-phosphate → ADP C10H12N5O10P2 + H+ + D-Glycero-D-manno-heptose 1,7-bisphosphate | cytosol | - | - | -
D-glycero-D-manno-heptose 1,7-bisphosphate phosphatase | D-Glycero-D-manno-heptose 1,7-bisphosphate + H2O → D-Glycero-D-manno-heptose 1-phosphate + Phosphate | cytosol | - | - | -
D-glycero-D-manno-hepose 1-phosphate adenyltransferase | ATP C10H12N5O13P3 + D-Glycero-D-manno-heptose 1-phosphate + H+ → Diphosphate + adphep-DD | cytosol | 2.7.7.70 | - | -
UDP-glucuronate C-4'' decarboxylase | NAD+ + UDP-D-glucuronate → CO2 + UDP-4-keto-pyranose + NADH | cytosol | 1.1.1.305 | - | -
UDP-4''-ketopentose:UDP-4-amino-4-deoxy-L-arabinose aminotransferase | glu-L + UDP-4-keto-pyranose ⇌ Uridine 5''-diphospho-{beta}-4-deoxy-4-amino-L-arabinose + 2-Oxoglutarate | cytosol | 2.6.1.87 | - | -
UDP-L-Ara4N formyltransferase | 10-Formyltetrahydrofolate + Uridine 5''-diphospho-{beta}-4-deoxy-4-amino-L-arabinose → H+ + Uridine 5''-diphospho-{beta}-4-deoxy-4-formamido-L-arabinose + 5,6,7,8-Tetrahydrofolate | cytosol | 2.1.2.13 | - | -
Transport (cytoplasm to periplasm) | Undecaprenyl phosphate-4-amino-4-deoxy-L-arabinose [cytosol] → Undecaprenyl phosphate-4-amino-4-deoxy-L-arabinose [periplasm] | several | - | - | -
UDP-sugar hydrolase | H2O + UDP-2,3-bis(3-hydroxytetradecanoyl)glucosamine → 2,3-Bis(3-hydroxytetradecanoyl)-beta-D-glucosaminyl 1-phosphate + 2 H+ + UMP C9H11N2O9P | cytosol | 3.6.1.54 | - | -

Subsystem: Lipopolysaccharide Biosynthesis / Recycling